Model Exported from COBRA Toolbox (bnsb-lab-iith/NAViFluX): Biosynthesis of unsaturated fatty acids
Organism: an organism or community that the file does not name
27 reactions and 11 genes.

- Oxygen + (6Z,9Z,12Z,15Z,18Z)-Tetracosapentaenoyl-CoA ⇌ Hydrogen peroxide + (2E,6Z,9Z,12Z,15Z,18Z)-Tetracosahexaenoyl-CoA in the cytosol. (6Z,9Z,12Z,15Z,18Z)-Tetracosapentaenoyl-CoA + Oxygen <=> (2E,6Z,9Z,12Z,15Z,18Z)-Tetracosahexaenoyl-CoA + Hydrogen peroxide, encoded by CNAG_07747.
- H2O + Palmitoyl-CoA ⇌ CoA + Hexadecanoic acid in the unknownCompartment4. Palmitoyl-CoA + H2O <=> CoA + Hexadecanoic acid, encoded by CNAG_03393.
- H2O + Palmitoyl-CoA ⇌ CoA + Hexadecanoic acid in the unknownCompartment3. Palmitoyl-CoA + H2O <=> CoA + Hexadecanoic acid, encoded by CNAG_00098 or CNAG_07310.
- Malonyl-CoA + Palmitoyl-CoA ⇌ CoA + CO2 + 3-Oxostearoyl-CoA in the cytosol. Malonyl-CoA + Palmitoyl-CoA <=> 3-Oxostearoyl-CoA + CoA + CO2, encoded by CNAG_03080.
- NADPH + H+ + 3-Oxostearoyl-CoA ⇌ NADP+ + 3-Hydroxyoctadecanoyl-CoA in the cytosol. 3-Oxostearoyl-CoA + NADPH + H+ <=> 3-Hydroxyoctadecanoyl-CoA + NADP+, encoded by CNAG_04488.
- 3-Hydroxyoctadecanoyl-CoA ⇌ H2O + (2E)-Octadecenoyl-CoA in the cytosol. 3-Hydroxyoctadecanoyl-CoA <=> (2E)-Octadecenoyl-CoA + H2O, encoded by CNAG_02487.
- NADPH + H+ + (2E)-Octadecenoyl-CoA ⇌ NADP+ + Stearoyl-CoA in the cytosol. (2E)-Octadecenoyl-CoA + NADPH + H+ <=> Stearoyl-CoA + NADP+, encoded by CNAG_02372.
- Oxygen [cytosol] + 2 H+ [cytosol] + Stearoyl-CoA [cytosol] + 2 Ferrocytochrome b5 [unknownCompartment3] ⇌ 2 H2O [cytosol] + Oleoyl-CoA [cytosol] + 2 Ferricytochrome b5 [unknownCompartment3]. Oxygen (cytop) + 2 H+ (cytop) + Stearoyl-CoA (cytop) + 2 Ferrocytochrome b5 (mito) <=> 2 H2O (cytop) + Oleoyl-CoA (cytop) + 2 Ferricytochrome b5 (mito), encoded by CNAG_04687.
- Oxygen [cytosol] + 2 H+ [cytosol] + Oleoyl-CoA [cytosol] + 2 Ferrocytochrome b5 [unknownCompartment3] ⇌ 2 H2O [cytosol] + 2 Ferricytochrome b5 [unknownCompartment3] + Linoleoyl-CoA [cytosol]. Oxygen (cytop) + Oleoyl-CoA (cytop) + 2 H+ (cytop) + 2 Ferrocytochrome b5 (mito) <=> 2 H2O (cytop) + Linoleoyl-CoA (cytop) + 2 Ferricytochrome b5 (mito), encoded by CNAG_01150.
- Oxygen [cytosol] + 2 H+ [cytosol] + 2 Ferrocytochrome b5 [unknownCompartment3] + Linoleoyl-CoA [cytosol] ⇌ 2 H2O [cytosol] + 2 Ferricytochrome b5 [unknownCompartment3] + (9Z,12Z,15Z)-Octadecatrienoyl-CoA [cytosol]. Oxygen (cytop) + 2 H+ (cytop) + Linoleoyl-CoA (cytop) + 2 Ferrocytochrome b5 (mito) <=> 2 H2O (cytop) + (9Z,12Z,15Z)-Octadecatrienoyl-CoA (cytop) + 2 Ferricytochrome b5 (mito), no gene assigned.
- Oxygen [cytosol] + 2 H+ [cytosol] + Palmitoyl-CoA [cytosol] + 2 Ferrocytochrome b5 [unknownCompartment3] ⇌ 2 H2O [cytosol] + 2 Ferricytochrome b5 [unknownCompartment3] + Palmitoleoyl-CoA [cytosol]. Oxygen (cytop) + 2 H+ (cytop) + Palmitoyl-CoA (cytop) + 2 Ferrocytochrome b5 (mito) <=> 2 H2O (cytop) + 2 Ferricytochrome b5 (mito) + Palmitoleoyl-CoA (cytop), encoded by CNAG_04687.
- H2O + (9Z,12Z,15Z)-Octadecatrienoyl-CoA ⇌ CoA + (9Z,12Z,15Z)-Octadecatrienoic acid in the cytosol. H2O + (9Z,12Z,15Z)-Octadecatrienoyl-CoA <=> CoA + (9Z,12Z,15Z)-Octadecatrienoic acid, encoded by CNAG_03393.
- H2O + Linoleoyl-CoA ⇌ CoA + Linoleate in the cytosol. H2O + Linoleoyl-CoA <=> CoA + Linoleate, encoded by CNAG_03393.
- Oxygen [cytosol] + 2 H+ [cytosol] + 2 Ferrocytochrome b5 [unknownCompartment3] + Linoleoyl-CoA [cytosol] → 2 H2O [cytosol] + 2 Ferricytochrome b5 [unknownCompartment3] + gamma-Linolenoyl-CoA [cytosol]. Oxygen (cytop) + 2 H+ (cytop) + Linoleoyl-CoA (cytop) + 2 Ferrocytochrome b5 (mito) => 2 H2O (cytop) + gamma-Linolenoyl-CoA (cytop) + 2 Ferricytochrome b5 (mito), no gene assigned.
- H2O + Stearoyl-CoA ⇌ CoA + Octadecanoic acid in the unknownCompartment4. Stearoyl-CoA + H2O <=> CoA + Octadecanoic acid, encoded by CNAG_03393.
- H2O + (5Z,8Z,11Z,14Z,17Z)-Icosapentaenoyl-CoA ⇌ CoA + (5Z,8Z,11Z,14Z,17Z)-Icosapentaenoic acid in the unknownCompartment4. (5Z,8Z,11Z,14Z,17Z)-Icosapentaenoyl-CoA + H2O <=> CoA + (5Z,8Z,11Z,14Z,17Z)-Icosapentaenoic acid, encoded by CNAG_03393.
- Oxygen + (6Z,9Z,12Z,15Z,18Z,21Z)-Tetracosahexaenoyl-CoA ⇌ Hydrogen peroxide + (2E,6Z,9Z,12Z,15Z,18Z,21Z)-Tetracosaheptaenoyl-CoA in the cytosol. (6Z,9Z,12Z,15Z,18Z,21Z)-Tetracosahexaenoyl-CoA + Oxygen <=> (2E,6Z,9Z,12Z,15Z,18Z,21Z)-Tetracosaheptaenoyl-CoA + Hydrogen peroxide, encoded by CNAG_07747.
- H2O + Linoleoyl-CoA ⇌ CoA + Linoleate in the unknownCompartment4. H2O + Linoleoyl-CoA <=> CoA + Linoleate, encoded by CNAG_03393.
- Acetyl-CoA + (4Z,7Z,10Z,13Z,16Z)-Docosapentaenoyl-CoA ⇌ CoA + (6Z,9Z,12Z,15Z,18Z)-3-Oxotetracosapentaenoyl-CoA in the unknownCompartment3. (4Z,7Z,10Z,13Z,16Z)-Docosapentaenoyl-CoA + Acetyl-CoA <=> CoA + (6Z,9Z,12Z,15Z,18Z)-3-Oxotetracosapentaenoyl-CoA, encoded by CNAG_00490.
- H2O + Eicosanoyl-CoA ⇌ CoA + Icosanoic acid in the unknownCompartment4. Eicosanoyl-CoA + H2O <=> CoA + Icosanoic acid, encoded by CNAG_03393.
- H2O + (9Z,12Z,15Z)-Octadecatrienoyl-CoA ⇌ CoA + (9Z,12Z,15Z)-Octadecatrienoic acid in the unknownCompartment4. H2O + (9Z,12Z,15Z)-Octadecatrienoyl-CoA <=> CoA + (9Z,12Z,15Z)-Octadecatrienoic acid, encoded by CNAG_03393.
- H2O + Oleoyl-CoA ⇌ CoA + (9Z)-Octadecenoic acid in the unknownCompartment4. Oleoyl-CoA + H2O <=> CoA + (9Z)-Octadecenoic acid, encoded by CNAG_03393.
- H2O + gamma-Linolenoyl-CoA ⇌ CoA + (6Z,9Z,12Z)-Octadecatrienoic acid in the unknownCompartment4. gamma-Linolenoyl-CoA + H2O <=> CoA + (6Z,9Z,12Z)-Octadecatrienoic acid, encoded by CNAG_03393.
- H2O + Arachidonyl-CoA ⇌ CoA + Arachidonate in the unknownCompartment4. Arachidonyl-CoA + H2O <=> CoA + Arachidonate, encoded by CNAG_03393.
- H2O + (4Z,7Z,10Z,13Z,16Z,19Z)-Docosahexaenoyl-CoA ⇌ CoA + (4Z,7Z,10Z,13Z,16Z,19Z)-Docosahexaenoic acid in the unknownCompartment4. (4Z,7Z,10Z,13Z,16Z,19Z)-Docosahexaenoyl-CoA + H2O <=> CoA + (4Z,7Z,10Z,13Z,16Z,19Z)-Docosahexaenoic acid, encoded by CNAG_03393.
- H2O + 8,11,14-Eicosatrienoyl-CoA ⇌ CoA + Dihomo-gamma-linolenate in the unknownCompartment4. 8,11,14-Eicosatrienoyl-CoA + H2O <=> CoA + Dihomo-gamma-linolenate, encoded by CNAG_03393.
- Acetyl-CoA + (4Z,7Z,10Z,13Z,16Z,19Z)-Docosahexaenoyl-CoA ⇌ CoA + (6Z,9Z,12Z,15Z,18Z,21Z)-3-Oxotetracosahexaenoyl-CoA in the unknownCompartment3. (4Z,7Z,10Z,13Z,16Z,19Z)-Docosahexaenoyl-CoA + Acetyl-CoA <=> CoA + (6Z,9Z,12Z,15Z,18Z,21Z)-3-Oxotetracosahexaenoyl-CoA, encoded by CNAG_00490.

Genes: CNAG_07747, CNAG_03393, CNAG_00098, CNAG_07310, CNAG_03080, CNAG_00490, CNAG_01150, CNAG_02487, CNAG_02372, CNAG_04687, CNAG_04488